SRR9275484.asm1 (Gibbons-Lab/2021_microbiome_course_data): Membrane bioenergetics
Organism: an organism or community that the file does not name
3 reactions and 4 genes.
The model file names no subsystems; reactions are grouped by the subsystem or pathway that their identifiers have in BiGG, VMH, KEGG or MetaCyc, so a group may be only a fragment of its pathway.

- 2 H+ [cytosol] + Menaquinol 7 [cytosol] + 0.5 O2 [cytosol] => H2O [cytosol] + 2 H+ [extracellular space] + Menaquinone 7 [cytosol]. Menaquinol oxidase  71 protons, encoded by k141_37_69 or (k141_15_61 and k141_37_69). MetaNetX MNXR97037.
- FMN C17H19N4O9P + H+ + NADPH => Flavin mononucleotide reduced C17H21N4O9P + NADP+ in the cytosol. FMN reductase  NADPH dependent, encoded by k141_110_10. MetaNetX MNXR99608.
- 2 H+ [cytosol] + Menaquinol 7 [cytosol] + Nitrate [cytosol] => H2O [cytosol] + 2 H+ [extracellular space] + Menaquinone 7 [cytosol] + Nitrite [cytosol]. Nitrate reductase, encoded by k141_70_163. MetaNetX MNXR102059.

Genes: k141_37_69, k141_15_61, k141_110_10, k141_70_163